Pathway: Biosynthesis of secondary metabolites - Synechococcus sp. WH 8103 (part 2 of 3)
KEGG pathway synw01110
Organism: Synechococcus sp. WH 8103 (Prokaryotes > Bacteria > Cyanobacteriota > Synechococcus)
The steps and any description are KEGG's general ones. This genome's genes are matched to them by orthology.

## Photorespiration (module M00532, partly present)
6) Glycine <=> L-Serine. 5,10-Methylenetetrahydrofolate + Glycine + H2O <=> Tetrahydrofolate + L-Serine (R00945, EC 2.1.2.1). Catalysed by glycine hydroxymethyltransferase: SynWH8103_00283.
7) L-Serine + Glyoxylate <=> Hydroxypyruvate + Glycine (R00588, EC 2.6.1.45). Catalysed by alanine-glyoxylate transaminase / serine-glyoxylate transaminase / serine-pyruvate transaminase: SynWH8103_01218.
8) Hydroxypyruvate <=> D-Glycerate. Reaction R01388 or R01392. No gene is listed for this step.
9) D-Glycerate <=> 3-Phospho-D-glycerate. ATP + D-Glycerate <=> ADP + 3-Phospho-D-glycerate (R01514, EC 2.7.1.31). Catalysed by D-glycerate 3-kinase: SynWH8103_01344.
10) From the product of step 7: Glycine <=> Ammonia. Glycine + Tetrahydrofolate + NAD+ <=> 5,10-Methylenetetrahydrofolate + Ammonia + CO2 + NADH + H+ (R01221, EC 1.4.1.27). Catalysed by glycine cleavage system P protein (glycine dehydrogenase): gcvP (SynWH8103_02733); dihydrolipoyl dehydrogenase: lpdA (SynWH8103_01858); glycine cleavage system T protein (aminomethyltransferase): gcvT (SynWH8103_02802); glycine cleavage system H protein: gcvH (SynWH8103_02734).

## Shikimate pathway, phosphoenolpyruvate + erythrose-4P => chorismate (module M00022, partly present)
1) Phosphoenolpyruvate + D-Erythrose 4-phosphate <=> 2-Dehydro-3-deoxy-D-arabino-heptonate 7-phosphate. Phosphoenolpyruvate + D-Erythrose 4-phosphate + H2O <=> 2-Dehydro-3-deoxy-D-arabino-heptonate 7-phosphate + Orthophosphate (R01826, EC 2.5.1.54). Catalysed by 3-deoxy-7-phosphoheptulonate synthase: SynWH8103_02889.
2) 2-Dehydro-3-deoxy-D-arabino-heptonate 7-phosphate <=> 3-Dehydroquinate. 2-Dehydro-3-deoxy-D-arabino-heptonate 7-phosphate <=> 3-Dehydroquinate + Orthophosphate (R03083, EC 4.2.3.4). Catalysed by 3-dehydroquinate synthase: aroB (SynWH8103_01455).
3) 3-Dehydroquinate <=> 3-Dehydroshikimate. 3-Dehydroquinate <=> 3-Dehydroshikimate + H2O (R03084, EC 4.2.1.10). Catalysed by 3-dehydroquinate dehydratase II: aroQ (SynWH8103_02213).
4) 3-Dehydroshikimate <=> Shikimate. Reaction R02413. No gene is listed for this step.
5) Shikimate <=> Shikimate 3-phosphate. ATP + Shikimate <=> ADP + Shikimate 3-phosphate (R02412, EC 2.7.1.71). Catalysed by shikimate kinase: aroK (SynWH8103_02532).
6) Shikimate 3-phosphate <=> 5-O-(1-Carboxyvinyl)-3-phosphoshikimate. Phosphoenolpyruvate + Shikimate 3-phosphate <=> Orthophosphate + 5-O-(1-Carboxyvinyl)-3-phosphoshikimate (R03460, EC 2.5.1.19). Catalysed by 3-phosphoshikimate 1-carboxyvinyltransferase: aroA (SynWH8103_01136).
7) 5-O-(1-Carboxyvinyl)-3-phosphoshikimate <=> Chorismate. 5-O-(1-Carboxyvinyl)-3-phosphoshikimate <=> Chorismate + Orthophosphate (R01714, EC 4.2.3.5). Catalysed by chorismate synthase: aroC (SynWH8103_00337).

## Tryptophan biosynthesis, chorismate => tryptophan (module M00023, partly present)
1) Chorismate <=> Anthranilate. Chorismate + Ammonia <=> Anthranilate + Pyruvate + H2O (R00985, EC 4.1.3.27). Catalysed by anthranilate synthase component I: trpE (SynWH8103_02352). Alternatively: Chorismate + L-Glutamine <=> Anthranilate + Pyruvate + L-Glutamate (R00986, EC 4.1.3.27). Catalysed by anthranilate synthase component I: trpE.
2) Anthranilate <=> N-(5-Phospho-D-ribosyl)anthranilate. N-(5-Phospho-D-ribosyl)anthranilate + Diphosphate <=> Anthranilate + 5-Phospho-alpha-D-ribose 1-diphosphate (R01073, EC 2.4.2.18). Catalysed by anthranilate phosphoribosyltransferase: trpD2 (SynWH8103_01159).
3) N-(5-Phospho-D-ribosyl)anthranilate <=> 1-(2-Carboxyphenylamino)-1-deoxy-D-ribulose 5-phosphate (R03509, EC 5.3.1.24). Catalysed by phosphoribosylanthranilate isomerase: SynWH8103_01984.
4) 1-(2-Carboxyphenylamino)-1-deoxy-D-ribulose 5-phosphate <=> Indoleglycerol phosphate. 1-(2-Carboxyphenylamino)-1-deoxy-D-ribulose 5-phosphate <=> Indoleglycerol phosphate + CO2 + H2O (R03508, EC 4.1.1.48). Catalysed by indole-3-glycerol phosphate synthase: trpC (SynWH8103_01857).
5) Indoleglycerol phosphate <=> L-Tryptophan. L-Serine + Indoleglycerol phosphate <=> L-Tryptophan + D-Glyceraldehyde 3-phosphate + H2O (R02722, EC 4.2.1.20). Catalysed by tryptophan synthase alpha chain: trpA (SynWH8103_01717); tryptophan synthase beta chain: trpB (SynWH8103_02618).

## Ornithine-ammonia cycle (module M00978, partly present)
1) Ammonia <=> L-Glutamine. ATP + L-Glutamate + Ammonia <=> ADP + Orthophosphate + L-Glutamine (R00253, EC 6.3.1.2). Catalysed by glutamine synthetase: glnA (SynWH8103_01215).
2) L-Glutamine <=> Carbamoyl phosphate. 2 ATP + L-Glutamine + HCO3- + H2O <=> 2 ADP + Orthophosphate + L-Glutamate + Carbamoyl phosphate (R00575, EC 6.3.5.5). Catalysed by carbamoyl-phosphate synthase large subunit: carB (SynWH8103_00942); carbamoyl-phosphate synthase small subunit: carA (SynWH8103_01160).
3) Carbamoyl phosphate <=> L-Citrulline. Carbamoyl phosphate + L-Ornithine <=> Orthophosphate + L-Citrulline (R01398, EC 2.1.3.3). Catalysed by ornithine carbamoyltransferase: argF (SynWH8103_01791).
4) L-Citrulline <=> N-(L-Arginino)succinate. ATP + L-Citrulline + L-Aspartate <=> AMP + Diphosphate + N-(L-Arginino)succinate (R01954, EC 6.3.4.5). Catalysed by argininosuccinate synthase: argG (SynWH8103_02901).
5) N-(L-Arginino)succinate <=> L-Arginine. N-(L-Arginino)succinate <=> Fumarate + L-Arginine (R01086, EC 4.3.2.1). Catalysed by argininosuccinate lyase: argH (SynWH8103_00013).
6) L-Arginine <=> CO2 + Ammonia. Reaction R13308. No gene is listed for this step.

## Trehalose biosynthesis, D-glucose-1P => trehalose (module M00565, partly present)
1) D-Glucose 1-phosphate <=> ADP-glucose. ATP + D-Glucose 1-phosphate <=> Diphosphate + ADP-glucose (R00948, EC 2.7.7.27). Catalysed by glucose-1-phosphate adenylyltransferase: glgC (SynWH8103_01253).
2) ADP-glucose <=> Amylose. ADP-glucose + Amylose <=> ADP + Amylose (R02421, EC 2.4.1.21). Catalysed by starch synthase: glgA (SynWH8103_01131).
3) Amylose <=> Starch (R02110, EC 2.4.1.18). Catalysed by 1,4-alpha-glucan branching enzyme: glgB (SynWH8103_01692); 1,4-alpha-glucan branching enzyme: SynWH8103_00829.
4) Starch <=> Maltodextrin. Starch + n H2O <=> (n+1) Maltodextrin (R11261, EC 3.2.1.68). Catalysed by isoamylase: SynWH8103_00671.
5) Maltodextrin <=> 1-alpha-D-[(1->4)-alpha-D-Glucosyl](n-1)-alpha-D-glucopyranoside. Reaction R01824. No gene is listed for this step.
6) 1-alpha-D-[(1->4)-alpha-D-Glucosyl](n-1)-alpha-D-glucopyranoside <=> alpha,alpha-Trehalose. Reaction R11256. No gene is listed for this step.

## Phenylalanine biosynthesis, chorismate => phenylpyruvate => phenylalanine (module M00024, partly present)
1) Chorismate <=> Prephenate (R01715, EC 5.4.99.5). Catalysed by chorismate mutase: aroH (SynWH8103_02143).
2) Prephenate <=> Phenylpyruvate. Prephenate <=> Phenylpyruvate + H2O + CO2 (R01373, EC 4.2.1.51). Catalysed by prephenate dehydratase: SynWH8103_02460.
3) Phenylpyruvate <=> L-Phenylalanine. L-Phenylalanine + 2-Oxoglutarate <=> Phenylpyruvate + L-Glutamate (R00694, EC 2.6.1.1, 2.6.1.9). Catalysed by aspartate aminotransferase: aspC (SynWH8103_01314); histidinol-phosphate aminotransferase: SynWH8103_02660.

## C10-C20 isoprenoid biosynthesis, bacteria (module M00364, partly present)
1) Dimethylallyl diphosphate + Isopentenyl diphosphate <=> Geranyl diphosphate. Dimethylallyl diphosphate + Isopentenyl diphosphate <=> Diphosphate + Geranyl diphosphate (R01658, EC 2.5.1.1). Catalysed by geranylgeranyl diphosphate synthase, type II: crtE (SynWH8103_00845).
2) Geranyl diphosphate + Isopentenyl diphosphate <=> trans,trans-Farnesyl diphosphate. Geranyl diphosphate + Isopentenyl diphosphate <=> Diphosphate + trans,trans-Farnesyl diphosphate (R02003, EC 2.5.1.10). Catalysed by geranylgeranyl diphosphate synthase, type II: crtE.
3) trans,trans-Farnesyl diphosphate + Isopentenyl diphosphate <=> Geranylgeranyl diphosphate. trans,trans-Farnesyl diphosphate + Isopentenyl diphosphate <=> Diphosphate + Geranylgeranyl diphosphate (R02061, EC 2.5.1.29). Catalysed by geranylgeranyl diphosphate synthase, type II: crtE.

## Pantothenate biosynthesis, valine/L-aspartate => pantothenate (module M00119, partly present)
1) L-Valine <=> 3-Methyl-2-oxobutanoic acid. Reaction R01214 (ilvE), as in step 5 of module M00019.
2) 3-Methyl-2-oxobutanoic acid <=> 2-Dehydropantoate. 5,10-Methylenetetrahydrofolate + 3-Methyl-2-oxobutanoic acid + H2O <=> Tetrahydrofolate + 2-Dehydropantoate (R01226, EC 2.1.2.11). Catalysed by 3-methyl-2-oxobutanoate hydroxymethyltransferase: panB (CRY92598.1).
3) 2-Dehydropantoate <=> (R)-Pantoate. Reaction R02472. No gene is listed for this step.
4) New starting compound: L-Aspartate <=> beta-Alanine. Reaction R00489. No gene is listed for this step.
5) (R)-Pantoate + beta-Alanine <=> Pantothenate. ATP + (R)-Pantoate + beta-Alanine <=> AMP + Diphosphate + Pantothenate (R02473, EC 6.3.2.1). Catalysed by pantoate ligase / CMP/dCMP kinase: panC_cmk (SynWH8103_02331).

## Further reactions
* 2-Methyl-6-phytylquinol <=> 2,3-Dimethyl-5-phytylquinol. 2-Methyl-6-phytylquinol + S-Adenosyl-L-methionine <=> 2,3-Dimethyl-5-phytylquinol + S-Adenosyl-L-homocysteine (R07501, EC 2.1.1.295). Catalysed by MPBQ/MSBQ methyltransferase: SynWH8103_02461.
* 6-Geranylgeranyl-2-methylbenzene-1,4-diol <=> 6-Geranylgeranyl-2,3-dimethylbenzene-1,4-diol. S-Adenosyl-L-methionine + 6-Geranylgeranyl-2-methylbenzene-1,4-diol <=> S-Adenosyl-L-homocysteine + 6-Geranylgeranyl-2,3-dimethylbenzene-1,4-diol (R10710, EC 2.1.1.295). Catalysed by MPBQ/MSBQ methyltransferase: SynWH8103_02461.
* trans-Anhydromevalonate 5-phosphate <=> Isopentenyl phosphate. trans-Anhydromevalonate 5-phosphate <=> Isopentenyl phosphate + CO2 (R12895, EC 4.1.1.126). Catalysed by flavin prenyltransferase: ubiX (SynWH8103_01335).
* Chorismate <=> 4-Hydroxybenzoate. 4-Hydroxybenzoate + Pyruvate <=> Chorismate (R01302, EC 4.1.3.40). Catalysed by chorismate lyase: SynWH8103_02743.
* 4-Hydroxybenzoate + all-trans-Polyprenyl diphosphate <=> 4-Hydroxy-3-polyprenylbenzoate. all-trans-Polyprenyl diphosphate + 4-Hydroxybenzoate <=> 4-Hydroxy-3-polyprenylbenzoate + Diphosphate (R05000, EC 2.5.1.39). Catalysed by 4-hydroxybenzoate polyprenyltransferase: SynWH8103_02103.
* 4-Hydroxy-3-polyprenylbenzoate <=> 2-Polyprenylphenol. 2-Polyprenylphenol + CO2 <=> 4-Hydroxy-3-polyprenylbenzoate (R04985, EC 4.1.1.98). Catalysed by 4-hydroxy-3-polyprenylbenzoate decarboxylase: ubiD (SynWH8103_01137); flavin prenyltransferase: ubiX.
* 2-Polyprenyl-6-methoxyphenol <=> 2-Methoxy-6-all-trans-polyprenyl-1,4-benzoquinol. 2-Polyprenyl-6-methoxyphenol + Oxygen <=> 2-Methoxy-6-all-trans-polyprenyl-1,4-benzoquinol + H2O (R12658, EC 1.14.13.-). Catalysed by 2-octaprenyl-6-methoxyphenol hydroxylase: ubiH (SynWH8103_00928).
* D-Fructose 6-phosphate <=> D-Mannose 6-phosphate. D-Mannose 6-phosphate <=> D-Fructose 6-phosphate (R00772, EC 5.3.1.8). Catalysed by mannose-6-phosphate isomerase: SynWH8103_01051; mannose-1-phosphate guanylyltransferase / mannose-6-phosphate isomerase: SynWH8103_00165.
* D-Mannose 1-phosphate <=> GDP-mannose. GTP + D-Mannose 1-phosphate <=> Diphosphate + GDP-mannose (R00885, EC 2.7.7.13). Catalysed by mannose-1-phosphate guanylyltransferase: SynWH8103_02604; mannose-1-phosphate guanylyltransferase / mannose-6-phosphate isomerase: SynWH8103_00165.
* Uroporphyrinogen III <=> Precorrin 2. 2 S-Adenosyl-L-methionine + Uroporphyrinogen III <=> 2 S-Adenosyl-L-homocysteine + Precorrin 2 (R03194, EC 2.1.1.107). Catalysed by uroporphyrin-III C-methyltransferase: cobA (SynWH8103_02861).
* Anthraniloyl-CoA <=> 2-Methylquinolin-4-ol. Anthraniloyl-CoA + 2 Malonyl-CoA <=> 2-Methylquinolin-4-ol + 3 CO2 + 3 CoA (R12049, EC 2.3.1.-). Catalysed by acyl carrier protein: acpP (SynWH8103_00160), SynWH8103_00449.
* Indoleglycerol phosphate <=> Indole. Indoleglycerol phosphate <=> Indole + D-Glyceraldehyde 3-phosphate (R02340, EC 4.2.1.20). Catalysed by tryptophan synthase alpha chain: trpA; tryptophan synthase beta chain: trpB.
* L-Methionine <=> S-Adenosyl-L-methionine. Orthophosphate + Diphosphate + S-Adenosyl-L-methionine <=> ATP + L-Methionine + H2O (R00177, EC 2.5.1.6). Catalysed by S-adenosylmethionine synthetase: metK (SynWH8103_02276).
* Acetyl-CoA + Oxaloacetate <=> Citrate. Citrate + CoA <=> Acetyl-CoA + H2O + Oxaloacetate (R00351, EC 2.3.3.1, 2.3.3.5). Catalysed by citrate synthase: gltA (SynWH8103_02613).
* Citrate <=> cis-Aconitate. Citrate <=> cis-Aconitate + H2O (R01325, EC 4.2.1.3). Catalysed by aconitate hydratase 2 / 2-methylisocitrate dehydratase: acnB (SynWH8103_02890).
* cis-Aconitate <=> Isocitrate. Isocitrate <=> cis-Aconitate + H2O (R01900, EC 4.2.1.3). Catalysed by aconitate hydratase 2 / 2-methylisocitrate dehydratase: acnB.
* delta-Carotene <=> alpha-Carotene (R06962, EC 5.5.1.19). Catalysed by lycopene beta-cyclase: crtL-b.
* beta-Carotene <=> Echinenone. beta-Carotene + 2 Reduced acceptor + 2 Oxygen <=> Echinenone + 2 Acceptor + 3 H2O (R05345, EC 1.14.99.63). Catalysed by beta-carotene/zeaxanthin 4-ketolase: SynWH8103_01530.
* Echinenone <=> Canthaxanthin. Echinenone + 2 Reduced acceptor + 2 Oxygen <=> Canthaxanthin + 2 Acceptor + 3 H2O (R07563, EC 1.14.99.63). Catalysed by beta-carotene/zeaxanthin 4-ketolase: SynWH8103_01530.
* L-Arogenate <=> L-Tyrosine. L-Arogenate + NADP+ <=> L-Tyrosine + CO2 + NADPH + H+ (R00733, EC 1.3.1.78). Catalysed by arogenate dehydrogenase (NADP+): tyrA (SynWH8103_02365).
* L-Arogenate <=> L-Phenylalanine. L-Arogenate <=> L-Phenylalanine + H2O + CO2 (R00691, EC 4.2.1.51). Catalysed by prephenate dehydratase: SynWH8103_02460.
* 2-Methyl-6-solanyl-1,4-benzoquinol <=> Plastoquinol-9. S-Adenosyl-L-methionine + 2-Methyl-6-solanyl-1,4-benzoquinol <=> S-Adenosyl-L-homocysteine + Plastoquinol-9 (R10709, EC 2.1.1.295). Catalysed by MPBQ/MSBQ methyltransferase: SynWH8103_02461.
* L-Histidine => Hercynine. L-Histidine + 3 S-Adenosyl-L-methionine + H+ <=> Hercynine + 3 S-Adenosyl-L-homocysteine (R01169, EC 2.1.1.44). Catalysed by L-histidine Nalpha-methyltransferase: egtD (SynWH8103_00137).
* trans,trans-Farnesyl diphosphate <=> di-trans,poly-cis-Undecaprenyl diphosphate. trans,trans-Farnesyl diphosphate + 8 Isopentenyl diphosphate <=> di-trans,poly-cis-Undecaprenyl diphosphate + 8 Diphosphate (R06447, EC 2.5.1.31). Catalysed by undecaprenyl diphosphate synthase: uppS (SynWH8103_01068).
* Acyl-carrier protein + Malonyl-CoA <=> Malonyl-[acyl-carrier protein]. Malonyl-CoA + Acyl-carrier protein <=> CoA + Malonyl-[acyl-carrier protein] (R01626, EC 2.3.1.39). Catalysed by [acyl-carrier-protein] S-malonyltransferase: fabD (SynWH8103_02586).
* Acetyl-CoA <=> Malonyl-CoA. ATP + Acetyl-CoA + HCO3- <=> ADP + Orthophosphate + Malonyl-CoA (R00742, EC 6.4.1.2). Catalysed by acetyl-CoA carboxylase, biotin carboxylase subunit: accC (SynWH8103_00368); acetyl-CoA carboxylase carboxyl transferase subunit alpha: accA (SynWH8103_01987); acetyl-CoA carboxylase carboxyl transferase subunit beta: accD (SynWH8103_00899); acetyl-CoA carboxylase biotin carboxyl carrier protein: accB (SynWH8103_00034).
* Acetaldehyde <=> Acetate. Acetaldehyde + NAD+ + H2O <=> Acetate + NADH + H+ (R00710, EC 1.2.1.3). Catalysed by aldehyde dehydrogenase (NAD+): ALDH (SynWH8103_02238).
* Acetate <=> Acetyl-CoA. ATP + Acetate + CoA <=> AMP + Diphosphate + Acetyl-CoA (R00235, EC 6.2.1.1). Catalysed by acetyl-CoA synthetase: acs (SynWH8103_01144).
* Malonyl-CoA <=> Dodecanoyl-[acyl-carrier protein]. Malonyl-CoA + Acetyl-CoA <=> Dodecanoyl-[acyl-carrier protein] (R11671). Catalysed by 3-oxoacyl-[acyl-carrier protein] reductase: fabG (SynWH8103_02108); enoyl-[acyl-carrier protein] reductase I: fabI (SynWH8103_00245); [acyl-carrier-protein] S-malonyltransferase: fabD.
* L-Aspartate <=> Oxaloacetate. L-Aspartate + 2-Oxoglutarate <=> Oxaloacetate + L-Glutamate (R00355, EC 2.6.1.1). Catalysed by aspartate aminotransferase: aspC.
* Pyruvate <=> Phosphoenolpyruvate. ATP + Pyruvate <=> ADP + Phosphoenolpyruvate (R00200, EC 2.7.1.40). Catalysed by pyruvate kinase: pyk (SynWH8103_01438).
* Pyruvate <=> Acetyl-CoA. Pyruvate + CoA + NAD+ <=> Acetyl-CoA + CO2 + NADH + H+ (R00209, EC 1.2.1.104). Catalysed by pyruvate dehydrogenase E1 component subunit alpha: pdhA (SynWH8103_01847); pyruvate dehydrogenase E1 component subunit beta: SynWH8103_01190; dihydrolipoyl dehydrogenase: lpdA; pyruvate dehydrogenase E2 component (dihydrolipoyllysine-residue acetyltransferase): pdhC_(aceF) (SynWH8103_00769).
* 4-Coumarate <=> 4-Hydroxystyrene. 4-Coumarate <=> 4-Hydroxystyrene + CO2 (R02952, EC 4.1.1.102). Catalysed by flavin prenyltransferase: ubiX.
* L-Tyrosine <=> 3-(4-Hydroxyphenyl)pyruvate. L-Tyrosine + 2-Oxoglutarate <=> 3-(4-Hydroxyphenyl)pyruvate + L-Glutamate (R00734, EC 2.6.1.1, 2.6.1.9). Catalysed by aspartate aminotransferase: aspC; histidinol-phosphate aminotransferase: SynWH8103_02660.
* Geranylgeranyl diphosphate <=> Phytyl diphosphate. Geranylgeranyl diphosphate + 3 H+ + 3 NADPH <=> Phytyl diphosphate + 3 NADP+ (R02063, EC 1.3.1.83). Catalysed by geranylgeranyl diphosphate/geranylgeranyl-bacteriochlorophyllide a reductase: chlP (SynWH8103_01240).
* Geranylgeranyl diphosphate <=> all-trans-Nonaprenyl diphosphate. Geranylgeranyl diphosphate + 5 Isopentenyl diphosphate <=> all-trans-Nonaprenyl diphosphate + 5 Diphosphate (R09251, EC 2.5.1.85). Catalysed by all-trans-nonaprenyl-diphosphate synthase: sds (SynWH8103_01143).
* all-trans-Neurosporene <=> beta-Zeacarotene (R04801, EC 5.5.1.19). Catalysed by lycopene beta-cyclase: crtL-b.
* Dimethylallyl diphosphate <=> tRNA containing 6-isopentenyladenosine. Dimethylallyl diphosphate + tRNA adenine <=> Diphosphate + tRNA containing 6-isopentenyladenosine (R01122, EC 2.5.1.75). Catalysed by tRNA dimethylallyltransferase: miaA (SynWH8103_00098).
* Dimethylallyl diphosphate <=> 1-Hydroxy-2-methyl-2-butenyl 4-diphosphate. Dimethylallyl diphosphate + 2 Oxidized ferredoxin + H2O <=> 1-Hydroxy-2-methyl-2-butenyl 4-diphosphate + 2 Reduced ferredoxin + 2 H+ (R08210, EC 1.17.7.4). Catalysed by 4-hydroxy-3-methylbut-2-en-1-yl diphosphate reductase: ispH.
* L-Valine <=> 3-Methyl-2-oxobutanoic acid. L-Valine + H2O + NAD+ <=> 3-Methyl-2-oxobutanoic acid + Ammonia + NADH + H+ (R01434, EC 1.4.1.9). Catalysed by leucine dehydrogenase: SynWH8103_00251.
* L-Isoleucine <=> (S)-3-Methyl-2-oxopentanoic acid. L-Isoleucine + NAD+ + H2O <=> (S)-3-Methyl-2-oxopentanoic acid + Ammonia + NADH + H+ (R02196, EC 1.4.1.9). Catalysed by leucine dehydrogenase: SynWH8103_00251.
* 2-Oxoglutarate <=> Succinyl-CoA. 2-Oxoglutarate + CoA + NAD+ <=> Succinyl-CoA + CO2 + NADH + H+ (R08549, EC 1.2.1.105). Catalysed by dihydrolipoyl dehydrogenase: lpdA.
* L-Glutamate <=> L-Glutamyl 5-phosphate. ATP + L-Glutamate <=> ADP + L-Glutamyl 5-phosphate (R00239, EC 2.7.2.11). Catalysed by glutamate 5-kinase: proB (SynWH8103_00893).
* L-Glutamate <=> N-Acetyl-L-glutamate. Acetyl-CoA + L-Glutamate <=> CoA + N-Acetyl-L-glutamate (R00259, EC 2.3.1.1). Catalysed by glutamate N-acetyltransferase / amino-acid N-acetyltransferase: argJ (SynWH8103_02701).
* N-Acetyl-L-glutamate <=> N-Acetyl-L-glutamate 5-phosphate. ATP + N-Acetyl-L-glutamate <=> ADP + N-Acetyl-L-glutamate 5-phosphate (R02649, EC 2.7.2.8). Catalysed by acetylglutamate kinase: argB (SynWH8103_02035).
* Links L-2,4-Diaminobutanoate and 1,3-Diaminopropane. L-2,4-Diaminobutanoate <=> 1,3-Diaminopropane + CO2 (R07650, EC 4.1.1.86). Catalysed by L-2,4-diaminobutyrate decarboxylase: SynWH8103_01219.
* Uroporphyrinogen I <=> Coproporphyrinogen I. Uroporphyrinogen I <=> Coproporphyrinogen I + 4 CO2 (R04972, EC 4.1.1.37). Catalysed by uroporphyrinogen decarboxylase: hemE.
* Protoporphyrin <=> Magnesium protoporphyrin. ATP + Protoporphyrin + Magnesium cation + H2O <=> ADP + Orthophosphate + Magnesium protoporphyrin + 2 H+ (R03877, EC 6.6.1.1). Catalysed by magnesium chelatase subunit H: chlH (SynWH8103_00932); magnesium chelatase subunit D: chlD (SynWH8103_00234); magnesium chelatase subunit I: chlI (SynWH8103_00818).
* Magnesium protoporphyrin <=> Magnesium protoporphyrin monomethyl ester. S-Adenosyl-L-methionine + Magnesium protoporphyrin <=> S-Adenosyl-L-homocysteine + Magnesium protoporphyrin monomethyl ester (R04237, EC 2.1.1.11). Catalysed by magnesium-protoporphyrin O-methyltransferase: bchM (SynWH8103_02626).
* Magnesium protoporphyrin monomethyl ester <=> 13(1)-Hydroxy-magnesium-protoporphyrin IX 13-monomethyl ester. Magnesium protoporphyrin monomethyl ester + NADPH + H+ + Oxygen <=> 13(1)-Hydroxy-magnesium-protoporphyrin IX 13-monomethyl ester + NADP+ + H2O (R06265, EC 1.14.13.81). Catalysed by magnesium-protoporphyrin IX monomethyl ester (oxidative) cyclase: acsF (SynWH8103_01332).
* 13(1)-Hydroxy-magnesium-protoporphyrin IX 13-monomethyl ester <=> 13(1)-Oxo-magnesium-protoporphyrin IX 13-monomethyl ester. 13(1)-Hydroxy-magnesium-protoporphyrin IX 13-monomethyl ester + NADPH + H+ + Oxygen <=> 13(1)-Oxo-magnesium-protoporphyrin IX 13-monomethyl ester + NADP+ + 2 H2O (R06266, EC 1.14.13.81). Catalysed by magnesium-protoporphyrin IX monomethyl ester (oxidative) cyclase: acsF.
* 13(1)-Oxo-magnesium-protoporphyrin IX 13-monomethyl ester <=> Divinylprotochlorophyllide. 13(1)-Oxo-magnesium-protoporphyrin IX 13-monomethyl ester + NADPH + H+ + Oxygen <=> Divinylprotochlorophyllide + NADP+ + 2 H2O (R06267, EC 1.14.13.81). Catalysed by magnesium-protoporphyrin IX monomethyl ester (oxidative) cyclase: acsF.
* Biliverdin <=> (3Z)-Phycocyanobilin. Biliverdin + 4 Reduced ferredoxin <=> (3Z)-Phycocyanobilin + 4 Oxidized ferredoxin (R05817, EC 1.3.7.5). Catalysed by phycocyanobilin:ferredoxin oxidoreductase: pcyA (SynWH8103_01226).
* Biliverdin <=> 15,16-Dihydrobiliverdin. Biliverdin + Reduced ferredoxin <=> 15,16-Dihydrobiliverdin + Oxidized ferredoxin (R05818, EC 1.3.7.2). Catalysed by 15,16-dihydrobiliverdin:ferredoxin oxidoreductase: pebA (SynWH8103_02324).
* 15,16-Dihydrobiliverdin <=> (3Z)-Phycoerythrobilin. 15,16-Dihydrobiliverdin + Reduced ferredoxin <=> (3Z)-Phycoerythrobilin + Oxidized ferredoxin (R05819, EC 1.3.7.3). Catalysed by phycoerythrobilin:ferredoxin oxidoreductase: pebB (SynWH8103_02325).
* Heme <=> Heme O. Heme + H2O + trans,trans-Farnesyl diphosphate <=> Heme O + Diphosphate (R07411, EC 2.5.1.141). Catalysed by heme o synthase: ctaB (SynWH8103_02115).
* Heme O <=> Heme A. Heme O + H2O + 2 Acceptor <=> Heme A + 2 Reduced acceptor (R07412, EC 1.17.99.9). Catalysed by heme a synthase: ctaA (SynWH8103_02116).
* Heme <=> Biliverdin. Heme + 6 Reduced ferredoxin + 3 Oxygen + 6 H+ <=> Biliverdin + Fe2+ + CO + 6 Oxidized ferredoxin + 3 H2O (R11579, EC 1.14.15.20). Catalysed by heme oxygenase (biliverdin-producing, ferredoxin): ho1 (SynWH8103_00191).
* 3-Phospho-D-glycerate <=> 3-Phospho-D-glyceroyl phosphate. ATP + 3-Phospho-D-glycerate <=> ADP + 3-Phospho-D-glyceroyl phosphate (R01512, EC 2.7.2.3). Catalysed by phosphoglycerate kinase: pgk (SynWH8103_02672).
* 3-Phospho-D-glycerate <=> 3-Phosphonooxypyruvate. 3-Phospho-D-glycerate + NAD+ <=> 3-Phosphonooxypyruvate + NADH + H+ (R01513, EC 1.1.1.95). Catalysed by D-3-phosphoglycerate dehydrogenase / 2-oxoglutarate reductase: serA (SynWH8103_00615).
* L-Serine <=> Pyruvate. L-Serine <=> Pyruvate + Ammonia (R00220, EC 4.3.1.19). Catalysed by threonine dehydratase: ilvA (SynWH8103_01433).
* L-Cystathionine <=> L-Cysteine. L-Cystathionine + H2O <=> L-Cysteine + Ammonia + 2-Oxobutanoate (R01001, EC 4.4.1.1). Catalysed by cystathionine gamma-lyase: metB_CysA (SynWH8103_00773).
* L-Homocysteine <=> L-Methionine. 5-Methyltetrahydrofolate + L-Homocysteine <=> Tetrahydrofolate + L-Methionine (R00946, EC 2.1.1.13). Catalysed by 5-methyltetrahydrofolate--homocysteine methyltransferase: metH (SynWH8103_01375).
* 2-(2'-Methylthio)ethylmalic acid <=> 3-(2'-Methylthio)ethylmalic acid (R08620, EC 4.2.1.170). Catalysed by 3-isopropylmalate/(R)-2-methylmalate dehydratase large subunit: leuC.
* 2-Oxo-5-methylthiopentanoic acid <=> Homomethionine. 2-Oxo-5-methylthiopentanoic acid + L-Amino acid <=> Homomethionine + 2-Oxo acid (R08622, EC 2.6.1.-). Catalysed by branched-chain amino acid aminotransferase: ilvE.
* 2-Phospho-D-glycerate <=> Phosphoenolpyruvate. 2-Phospho-D-glycerate <=> Phosphoenolpyruvate + H2O (R00658, EC 4.2.1.11). Catalysed by enolase 1/2/3: eno (SynWH8103_02696).
* 2-Phospho-D-glycerate <=> 3-Phospho-D-glycerate (R01518, EC 5.4.2.12). Catalysed by 2,3-bisphosphoglycerate-independent phosphoglycerate mutase: gpmI (SynWH8103_00598).
* Ammonia <=> L-Glutamine. L-Glutamine + H2O <=> L-Glutamate + Ammonia (R00256, EC 3.5.1.2, 6.3.5.5). Catalysed by carbamoyl-phosphate synthase large subunit: carB; carbamoyl-phosphate synthase small subunit: carA; phosphoribosylformylglycinamidine synthase subunit PurQ / glutaminase: purQ (SynWH8103_00904).
* L-Proline <=> (S)-1-Pyrroline-5-carboxylate. L-Proline + NAD+ <=> (S)-1-Pyrroline-5-carboxylate + NADH + H+ (R01248, EC 1.5.1.2). Catalysed by pyrroline-5-carboxylate reductase: proC (SynWH8103_00760).
